EMBL GEMs Lactobacillus pontis DSM 8475: Nucleotides and nucleic acids
Organism: Lactobacillus pontis DSM 8475
9 reactions and 6 genes.
The model file names no subsystems; reactions are grouped by the subsystem or pathway that their identifiers have in BiGG, VMH, KEGG or MetaCyc, so a group may be only a fragment of its pathway.

- ATP + Deoxycytidine → ADP + DCMP + H+ in the cytosol. Deoxycytidine kinase (EC 2.7.1.145, 2.7.1.213, 2.7.1.74), encoded by LP475_RS05040 [WP_057807584_1].
- GTP + NAD+ → GDP + H+ + NADP+ in the cytosol. NAD kinase  GTP (EC 2.7.1.23), encoded by LP475_RS03060 [WP_057808075_1].
- DATP + NAD+ → DADP + H+ + NADP+ in the cytosol. NAD kinase  dATP (EC 2.7.1.23), encoded by LP475_RS03060 [WP_057808075_1].
- DGTP + NAD+ → DGDP + H+ + NADP+ in the cytosol. NAD kinase  dGTP (EC 2.7.1.23), encoded by LP475_RS03060 [WP_057808075_1].
- DCTP + NAD+ → DCDP + H+ + NADP+ in the cytosol. NAD kinase  dCTP (EC 2.7.1.23), encoded by LP475_RS03060 [WP_057808075_1].
- DTTP + NAD+ → DTDP + H+ + NADP+ in the cytosol. NAD kinase  dTTP (EC 2.7.1.23), encoded by LP475_RS03060 [WP_057808075_1].
- ATP + N2-Formyl-N1-(5-phospho-D-ribosyl)glycinamide + L-Glutamine + H2O → ADP + 2-(Formamido)-N1-(5-phospho-D-ribosyl)acetamidine + L-Glutamate + 2 H+ + Phosphate in the cytosol. Phosphoribosylformylglycinamidine synthase (EC 6.3.5.3), encoded by purL [WP_057806587_1] and purQ [WP_057806588_1] and purS [WP_057806589_1].
- ATP + 2-(Formamido)-N1-(5-phospho-D-ribosyl)acetamidine → ADP + 5-amino-1-(5-phospho-D-ribosyl)imidazole + H+ + Phosphate in the cytosol. Phosphoribosylaminoimidazole synthetase (EC 6.3.3.1), encoded by purM [WP_057806585_1].
- 2 H2O + O2 + Urate → Allantoin + CO2 + Hydrogen peroxide in the cytosol. Uricase (EC 1.7.3.3), no gene assigned.

Genes: LP475_RS05040, LP475_RS03060, purM, purL, purQ, purS